A KEGG organism pathway
Organism: Octopus sinensis (East Asian common octopus) (Eukaryotes > Animals > other Protostomes > Mollusks)
Genes are placed on KEGG's reference pathway by orthology. The organism may not use every step.

Reaction sequence 1:
1. ADP => dADP. dADP + Thioredoxin disulfide + H2O <=> Thioredoxin + ADP (R02017, EC 1.17.4.1). Catalysed by ribonucleoside-diphosphate reductase subunit M1: 115213935; ribonucleoside-diphosphate reductase subunit M2: 115210348.
2. dADP <=> dATP. ATP + dADP <=> ADP + dATP (R01137, EC 2.7.4.6). Catalysed by nucleoside-diphosphate kinase: 115209789, 115216739, 115224833, 115225886; adenylate/nucleoside-diphosphate kinase: 115222078.
3. New starting compound: GDP => dGDP. dGDP + Thioredoxin disulfide + H2O <=> GDP + Thioredoxin (R02019, EC 1.17.4.1). Catalysed by ribonucleoside-diphosphate reductase subunit M1: 115213935; ribonucleoside-diphosphate reductase subunit M2: 115210348.
4. dGDP <=> dGTP. ATP + dGDP <=> ADP + dGTP (R01857, EC 2.7.4.6). Catalysed by nucleoside-diphosphate kinase: 115209789, 115216739, 115224833, 115225886; adenylate/nucleoside-diphosphate kinase: 115222078.
5. New starting compound: CDP => dCDP. dCDP + Thioredoxin disulfide + H2O <=> Thioredoxin + CDP (R02024, EC 1.17.4.1). Catalysed by ribonucleoside-diphosphate reductase subunit M1: 115213935; ribonucleoside-diphosphate reductase subunit M2: 115210348.
6. dCDP <=> dCTP. ATP + dCDP <=> ADP + dCTP (R02326, EC 2.7.4.6). Catalysed by nucleoside-diphosphate kinase: 115209789, 115216739, 115224833, 115225886; adenylate/nucleoside-diphosphate kinase: 115222078.
7. New starting compound: UDP <=> dUDP. dUDP + Thioredoxin disulfide + H2O <=> Thioredoxin + UDP (R02018, EC 1.17.4.1). Catalysed by ribonucleoside-diphosphate reductase subunit M1: 115213935; ribonucleoside-diphosphate reductase subunit M2: 115210348.
8. dUDP <=> dUTP. ATP + dUDP <=> ADP + dUTP (R02331, EC 2.7.4.6). Catalysed by nucleoside-diphosphate kinase: 115209789, 115216739, 115224833, 115225886; adenylate/nucleoside-diphosphate kinase: 115222078.

Reaction sequence 2:
1. IMP => N6-(1,2-Dicarboxyethyl)-AMP. GTP + IMP + L-Aspartate <=> GDP + Orthophosphate + N6-(1,2-Dicarboxyethyl)-AMP (R01135, EC 6.3.4.4). Catalysed by adenylosuccinate synthase: 115217014.
2. N6-(1,2-Dicarboxyethyl)-AMP => AMP. N6-(1,2-Dicarboxyethyl)-AMP <=> Fumarate + AMP (R01083, EC 4.3.2.2). Catalysed by adenylosuccinate lyase: 115212158.
3. AMP <=> ADP. ATP + AMP <=> 2 ADP (R00127, EC 2.7.4.3). Catalysed by adenylate kinase: 115209738, 115222610, 115223664, 115228934, 115229887; adenylate kinase: 115220980; adenylate/nucleoside-diphosphate kinase: 115222078. Alternatively: Nucleoside triphosphate + AMP <=> NDP + ADP (R00333, EC 2.7.4.10). Catalysed by nucleoside-triphosphate--adenylate kinase: 115214116, 115232093.
4. ADP <=> ATP. ATP + NDP <=> ADP + Nucleoside triphosphate (R00331, EC 2.7.4.6). Catalysed by nucleoside-diphosphate kinase: 115209789, 115216739, 115224833, 115225886; adenylate/nucleoside-diphosphate kinase: 115222078.

Reaction sequence 3:
1. IMP => Xanthosine 5'-phosphate. IMP + NAD+ + H2O <=> Xanthosine 5'-phosphate + NADH + H+ (R01130, EC 1.1.1.205). Catalysed by IMP dehydrogenase: 115221393.
2. Xanthosine 5'-phosphate => GMP. ATP + Xanthosine 5'-phosphate + Ammonia <=> AMP + Diphosphate + GMP (R01230, EC 6.3.5.2). Catalysed by GMP synthase (glutamine-hydrolysing): 115224318, 118766584. Alternatively: ATP + Xanthosine 5'-phosphate + L-Glutamine + H2O <=> AMP + Diphosphate + GMP + L-Glutamate (R01231, EC 6.3.5.2). Catalysed by GMP synthase (glutamine-hydrolysing): 115224318, 118766584.
3. GMP <=> GDP. ATP + GMP <=> ADP + GDP (R00332, EC 2.7.4.8). Catalysed by guanylate kinase: 115223000.
4. GDP <=> GTP. ATP + GDP <=> ADP + GTP (R00330, EC 2.7.4.6). Catalysed by nucleoside-diphosphate kinase: 115209789, 115216739, 115224833, 115225886; adenylate/nucleoside-diphosphate kinase: 115222078.

Reaction sequence 4:
1. UMP <=> UDP. ATP + UMP <=> ADP + UDP (R00158, EC 2.7.4.14). Catalysed by UMP-CMP kinase: 115218553.
2. UDP <=> UTP. ATP + UDP <=> ADP + UTP (R00156, EC 2.7.4.6). Catalysed by nucleoside-diphosphate kinase: 115209789, 115216739, 115224833, 115225886; adenylate/nucleoside-diphosphate kinase: 115222078.
3. UTP => CTP. ATP + UTP + Ammonia <=> ADP + Orthophosphate + CTP (R00571, EC 6.3.4.2). Catalysed by CTP synthase: 115223177. Alternatively: ATP + UTP + L-Glutamine + H2O <=> ADP + Orthophosphate + CTP + L-Glutamate (R00573, EC 6.3.4.2). Catalysed by CTP synthase: 115223177.
4. CTP <=> CDP. ATP + CDP <=> ADP + CTP (R00570, EC 2.7.4.6). Catalysed by nucleoside-diphosphate kinase: 115209789, 115216739, 115224833, 115225886; adenylate/nucleoside-diphosphate kinase: 115222078.

Reaction sequence 5 (genes listed for only part of it):
1. UDP <=> dUDP. Reaction R02018 (115213935, 115210348), as in step 7 of reaction sequence 1.
2. dUDP <=> dUTP. Reaction R02331 (115209789, 115216739, 115224833, 115225886, 115222078), as in step 8 of reaction sequence 1.
3. dUTP => dUMP. dUTP + H2O <=> dUMP + Diphosphate (R02100, EC 3.6.1.23). Catalysed by dUTP diphosphatase: 115219714.
4. dUMP => dTMP. Reaction R02101 or R06613. No gene is listed for this step.
5. dTMP => dTDP. ATP + dTMP <=> ADP + dTDP (R02094, EC 2.7.4.9). Catalysed by dTMP kinase: 115222511, 115224417.
6. dTDP <=> dTTP. ATP + dTDP <=> ADP + dTTP (R02093, EC 2.7.4.6). Catalysed by nucleoside-diphosphate kinase: 115209789, 115216739, 115224833, 115225886; adenylate/nucleoside-diphosphate kinase: 115222078.

Reaction sequence 6 (genes listed for only part of it):
1. AMP => IMP. AMP + H2O <=> IMP + Ammonia (R00181, EC 3.5.4.6). Catalysed by AMP deaminase: 115221283, 115221479.
2. IMP => Inosine. IMP + H2O <=> Inosine + Orthophosphate (R01126, EC 3.1.3.5). Catalysed by 5'-nucleotidase: 115214168, 115214895, 115223265, 115223288; 5'-nucleotidase: 115215794.
3. From the substrate of step 1: AMP => Adenosine. AMP + H2O <=> Adenosine + Orthophosphate (R00183, EC 3.1.3.5). Catalysed by 5'-nucleotidase: 115214168, 115214895, 115223265, 115223288; 5'-nucleotidase: 115215794.
4. Adenosine => Inosine. Adenosine + H2O <=> Inosine + Ammonia (R01560, EC 3.5.4.4). Catalysed by adenosine deaminase: 115209884; purine-nucleoside/S-methyl-5'-thioadenosine phosphorylase / adenosine deaminase: 115209127; adenosine deaminase CECR1: 115214471.
5. Inosine <=> Hypoxanthine. Inosine + Orthophosphate <=> Hypoxanthine + alpha-D-Ribose 1-phosphate (R01863, EC 2.4.2.1). Catalysed by purine-nucleoside phosphorylase: 115217376, 115228740; purine-nucleoside/S-methyl-5'-thioadenosine phosphorylase / adenosine deaminase: 115209127.
6. Hypoxanthine => Xanthine. Reaction R01768 or R01769. No gene is listed for this step.
7. Xanthine => Urate. Reaction R02103 or R02107. No gene is listed for this step.

Reaction sequence 7 (genes listed for only part of it):
1. GMP => Guanosine. GMP + H2O <=> Guanosine + Orthophosphate (R01227, EC 3.1.3.5). Catalysed by 5'-nucleotidase: 115214168, 115214895, 115223265, 115223288; 5'-nucleotidase: 115215794.
2. Guanosine <=> Guanine. Guanosine + Orthophosphate <=> Guanine + alpha-D-Ribose 1-phosphate (R02147, EC 2.4.2.1). Catalysed by purine-nucleoside phosphorylase: 115217376, 115228740; purine-nucleoside/S-methyl-5'-thioadenosine phosphorylase / adenosine deaminase: 115209127.
3. Guanine => Xanthine. Reaction R01676. No gene is listed for this step.
4. Xanthine => Urate. Reaction R02103 or R02107. No gene is listed for this step.

Further reactions:
* ADP => AMP. ADP + H2O <=> AMP + Orthophosphate (R00122, EC 3.6.1.5). Catalysed by apyrase: 115229858.
* Adenine <=> AMP. AMP + Diphosphate <=> Adenine + 5-Phospho-alpha-D-ribose 1-diphosphate (R00190, EC 2.4.2.7). Catalysed by adenine phosphoribosyltransferase: 115221452.
* Hypoxanthine => IMP. IMP + Diphosphate <=> Hypoxanthine + 5-Phospho-alpha-D-ribose 1-diphosphate (R01132, EC 2.4.2.8). Catalysed by hypoxanthine phosphoribosyltransferase: 115216604.
* GDP => GMP. GDP + H2O <=> GMP + Orthophosphate (R00328, EC 3.6.1.5, 3.6.1.6). Catalysed by apyrase: 115229858; ectonucleoside triphosphate diphosphohydrolase 5/6: 115217554; soluble calcium-activated nucleotidase 1: 115211659; ectonucleoside triphosphate diphosphohydrolase 4: 115218930.
* GMP => IMP. IMP + Ammonia + NADP+ <=> GMP + NADPH + H+ (R01134, EC 1.7.1.7). Catalysed by GMP reductase: 115216454.
* dGMP => Deoxyguanosine. dGMP + H2O <=> Deoxyguanosine + Orthophosphate (R01968, EC 3.1.3.5, 3.1.3.89). Catalysed by 5'-nucleotidase: 115214168, 115214895, 115223265, 115223288; 5'-deoxynucleotidase: 115209730; 5'-nucleotidase: 115215794.
* Deoxyguanosine <=> Guanine. Deoxyguanosine + Orthophosphate <=> Guanine + 2-Deoxy-D-ribose 1-phosphate (R01969, EC 2.4.2.1). Catalysed by purine-nucleoside phosphorylase: 115217376, 115228740.
* Guanine => GMP. GMP + Diphosphate <=> Guanine + 5-Phospho-alpha-D-ribose 1-diphosphate (R01229, EC 2.4.2.8). Catalysed by hypoxanthine phosphoribosyltransferase: 115216604.
* dGMP <=> dGDP. ATP + dGMP <=> ADP + dGDP (R02090, EC 2.7.4.8). Catalysed by guanylate kinase: 115223000.
* CDP => CMP. CDP + H2O <=> CMP + Orthophosphate (R00514, EC 3.6.1.5). Catalysed by apyrase: 115229858.
* UMP => Uridine. UMP + H2O <=> Uridine + Orthophosphate (R00963, EC 3.1.3.5). Catalysed by 5'-nucleotidase: 115214168, 115214895, 115223265, 115223288; 5'-nucleotidase: 115215794.
* Uridine => UMP. ATP + Uridine <=> ADP + UMP (R00964, EC 2.7.1.48). Catalysed by uridine kinase: 115212259, 115218342.
* Uridine => UMP. GTP + Uridine <=> GDP + UMP (R00968, EC 2.7.1.48). Catalysed by uridine kinase: 115212259, 115218342.
* Uridine <=> Uracil. Uridine + Orthophosphate <=> Uracil + alpha-D-Ribose 1-phosphate (R01876, EC 2.4.2.3). Catalysed by uridine phosphorylase: 115220972.
* CMP => Cytidine. CMP + H2O <=> Cytidine + Orthophosphate (R00511, EC 3.1.3.5, 3.1.3.91). Catalysed by 5'-nucleotidase: 115214168, 115214895, 115223265, 115223288; 5'-nucleotidase: 115215794; 7-methylguanosine nucleotidase: 115229806.
* Cytidine => CMP. ATP + Cytidine <=> ADP + CMP (R00513, EC 2.7.1.48). Catalysed by uridine kinase: 115212259, 115218342.
* CMP <=> CDP. ATP + CMP <=> ADP + CDP (R00512, EC 2.7.4.14). Catalysed by UMP-CMP kinase: 115218553.
* Cytidine => CMP. GTP + Cytidine <=> GDP + CMP (R00517, EC 2.7.1.48). Catalysed by uridine kinase: 115212259, 115218342.
* Cytidine => Uridine. Cytidine + H2O <=> Uridine + Ammonia (R01878, EC 3.5.4.5). Catalysed by cytidine deaminase: 115218070.
* dCTP => dCMP. dCTP + H2O <=> dCMP + Diphosphate (R01668, EC 3.6.1.12). Catalysed by dCTP diphosphatase: 115226079, 115226080.
* dCMP => dUMP. dCMP + H2O <=> dUMP + Ammonia (R01663, EC 3.5.4.12). Catalysed by dCMP deaminase: 115211933, 115213032, 115213328, 115214920, 115216699, 115216708, 115228725.
* dUMP => dUDP. ATP + dUMP <=> ADP + dUDP (R02098, EC 2.7.4.9). Catalysed by dTMP kinase: 115222511, 115224417.
* dUMP => Deoxyuridine. dUMP + H2O <=> Deoxyuridine + Orthophosphate (R02102, EC 3.1.3.5, 3.1.3.89). Catalysed by 5'-nucleotidase: 115214168, 115214895, 115223265, 115223288; 5'-deoxynucleotidase: 115209730; 5'-nucleotidase: 115215794.
* Deoxyuridine => dUMP. ATP + Deoxyuridine <=> ADP + dUMP (R02099, EC 2.7.1.21). Catalysed by thymidine kinase: 115212333, 115213232, 115232498.
* dCMP => Deoxycytidine. dCMP + H2O <=> Deoxycytidine + Orthophosphate (R01664, EC 3.1.3.5, 3.1.3.89). Catalysed by 5'-nucleotidase: 115214168, 115214895, 115223265, 115223288; 5'-deoxynucleotidase: 115209730; 5'-nucleotidase: 115215794.
* dCMP <=> dCDP. ATP + dCMP <=> ADP + dCDP (R01665, EC 2.7.4.14). Catalysed by UMP-CMP kinase: 115218553.
* Deoxycytidine => Deoxyuridine. Deoxycytidine + H2O <=> Deoxyuridine + Ammonia (R02485, EC 3.5.4.5). Catalysed by cytidine deaminase: 115218070.
* dTMP => Thymidine. dTMP + H2O <=> Thymidine + Orthophosphate (R01569, EC 3.1.3.5, 3.1.3.89). Catalysed by 5'-nucleotidase: 115214168, 115214895, 115223265, 115223288; 5'-deoxynucleotidase: 115209730; 5'-nucleotidase: 115215794.
* Thymidine => dTMP. ATP + Thymidine <=> ADP + dTMP (R01567, EC 2.7.1.21). Catalysed by thymidine kinase: 115212333, 115213232, 115232498.
* Thymidine <=> Thymine. Thymidine + Orthophosphate <=> Thymine + 2-Deoxy-D-ribose 1-phosphate (R01570, EC 2.4.2.4). Catalysed by thymidine phosphorylase: 115229996.
* dTDP => dTMP. dTDP + H2O <=> dTMP + Orthophosphate (R02092, EC 3.6.1.5). Catalysed by apyrase: 115229858.
* dTTP => dTDP. dTTP + H2O <=> dTDP + Orthophosphate (R02095, EC 3.6.1.5). Catalysed by apyrase: 115229858.
* Adenosine <=> AMP. ATP + Adenosine <=> ADP + AMP (R00185, EC 2.7.1.20). Catalysed by adenosine kinase: 115220501, 115225481.
* Adenosine <=> Adenine. Adenosine + Orthophosphate <=> Adenine + alpha-D-Ribose 1-phosphate (R01561, EC 2.4.2.1). Catalysed by purine-nucleoside phosphorylase: 115217376, 115228740; purine-nucleoside/S-methyl-5'-thioadenosine phosphorylase / adenosine deaminase: 115209127.
* Xanthine => Xanthosine 5'-phosphate. Xanthosine 5'-phosphate + Diphosphate <=> Xanthine + 5-Phospho-alpha-D-ribose 1-diphosphate (R02142, EC 2.4.2.8). Catalysed by hypoxanthine phosphoribosyltransferase: 115216604.
* Xanthosine 5'-phosphate => Xanthosine. Xanthosine 5'-phosphate + H2O <=> Xanthosine + Orthophosphate (R02719, EC 3.1.3.5). Catalysed by 5'-nucleotidase: 115214168, 115214895, 115223265, 115223288; 5'-nucleotidase: 115215794.
* Xanthosine <=> Xanthine. Xanthosine + Orthophosphate <=> Xanthine + alpha-D-Ribose 1-phosphate (R02297, EC 2.4.2.1). Catalysed by purine-nucleoside phosphorylase: 115217376, 115228740.
* ATP => ADP. ATP + H2O <=> ADP + Orthophosphate (R00086, EC 3.6.1.15, 3.6.1.5). Catalysed by apyrase: 115229858; nucleoside-triphosphatase: 115223537.
* GTP => GDP. GTP + H2O <=> GDP + Orthophosphate (R00335, EC 3.6.1.5). Catalysed by apyrase: 115229858.
* UTP => UDP. UTP + H2O <=> UDP + Orthophosphate (R00159, EC 3.6.1.5). Catalysed by apyrase: 115229858.
* CTP => CDP. CTP + H2O <=> CDP + Orthophosphate (R00569, EC 3.6.1.5). Catalysed by apyrase: 115229858.
* XTP => Xanthosine 5'-phosphate. XTP + H2O <=> Xanthosine 5'-phosphate + Diphosphate (R02720, EC 3.6.1.66). Catalysed by XTP/dITP diphosphohydrolase: 115210684, 115229406, 115230896.
* dIDP <=> dITP. ATP + dIDP <=> ADP + dITP (R03530, EC 2.7.4.6). Catalysed by nucleoside-diphosphate kinase: 115209789, 115216739, 115224833, 115225886; adenylate/nucleoside-diphosphate kinase: 115222078.
* dITP => 2'-Deoxyinosine 5'-phosphate. dITP + H2O <=> 2'-Deoxyinosine 5'-phosphate + Diphosphate (R03531, EC 3.6.1.66). Catalysed by XTP/dITP diphosphohydrolase: 115210684, 115229406, 115230896.
* 2'-Deoxyinosine 5'-phosphate => Deoxyinosine. 2'-Deoxyinosine 5'-phosphate + H2O <=> Deoxyinosine + Orthophosphate (R12958, EC 3.1.3.5, 3.1.3.89). Catalysed by 5'-nucleotidase: 115214168, 115214895, 115223265, 115223288; 5'-deoxynucleotidase: 115209730; 5'-nucleotidase: 115215794.
* Deoxyinosine <=> Hypoxanthine. Deoxyinosine + Orthophosphate <=> Hypoxanthine + 2-Deoxy-D-ribose 1-phosphate (R02748, EC 2.4.2.1). Catalysed by purine-nucleoside phosphorylase: 115217376, 115228740.
* dIDP => 2'-Deoxyinosine 5'-phosphate. dIDP + H2O <=> 2'-Deoxyinosine 5'-phosphate + Orthophosphate (R10235, EC 3.6.1.64). Catalysed by U8 snoRNA-decapping enzyme: 115218301.
* ITP => IDP. ITP + H2O <=> IDP + Orthophosphate (R00719, EC 3.6.1.5). Catalysed by apyrase: 115229858.
* IDP <=> ITP. ATP + IDP <=> ADP + ITP (R00722, EC 2.7.4.6). Catalysed by nucleoside-diphosphate kinase: 115209789, 115216739, 115224833, 115225886; adenylate/nucleoside-diphosphate kinase: 115222078.
* IDP => IMP. IDP + H2O <=> IMP + Orthophosphate (R00961, EC 3.6.1.5, 3.6.1.6, 3.6.1.64). Catalysed by apyrase: 115229858; ectonucleoside triphosphate diphosphohydrolase 5/6: 115217554; soluble calcium-activated nucleotidase 1: 115211659; ectonucleoside triphosphate diphosphohydrolase 4: 115218930; U8 snoRNA-decapping enzyme: 115218301.
* dAMP <=> dADP. ATP + dAMP <=> ADP + dADP (R01547, EC 2.7.4.3). Catalysed by adenylate kinase: 115209738, 115222610, 115223664, 115228934, 115229887; adenylate kinase: 115220980; adenylate/nucleoside-diphosphate kinase: 115222078.
* dAMP => Deoxyadenosine. dAMP + H2O <=> Deoxyadenosine + Orthophosphate (R02088, EC 3.1.3.5, 3.1.3.89). Catalysed by 5'-nucleotidase: 115214168, 115214895, 115223265, 115223288; 5'-deoxynucleotidase: 115209730; 5'-nucleotidase: 115215794.
* Deoxyadenosine => Deoxyinosine. Deoxyadenosine + H2O <=> Deoxyinosine + Ammonia (R02556, EC 3.5.4.4). Catalysed by adenosine deaminase: 115209884; adenosine deaminase CECR1: 115214471.
* Deoxyadenosine <=> Adenine. Deoxyadenosine + Orthophosphate <=> Adenine + 2-Deoxy-D-ribose 1-phosphate (R02557, EC 2.4.2.1). Catalysed by purine-nucleoside phosphorylase: 115217376, 115228740.

This pathway is Nucleotide metabolism - Octopus sinensis (East Asian common octopus).
KEGG pathway osn01232
Class: Pathway map

Modules complete in this genome:
* Adenine ribonucleotide biosynthesis, IMP => ADP,ATP (M00049)
* Guanine ribonucleotide biosynthesis, IMP => GDP,GTP (M00050)
* Pyrimidine ribonucleotide biosynthesis, UMP => UDP/UTP,CDP/CTP (M00052)
* Deoxyribonucleotide biosynthesis, ADP/GDP/CDP/UDP => dATP/dGTP/dCTP/dUTP (M00053)
